One subsystem of OcolligataOC4 (maureencarey/paradigm), a genome-scale metabolic model of an organism or community that the file does not name: 3 reactions and 3 genes.
The model file names no subsystems; reactions are grouped by the subsystem or pathway that their identifiers have in BiGG, VMH, KEGG or MetaCyc, so a group may be only a fragment of its pathway.

- 2-Oxobutanoate + CoA + NAD+ => CO2 + NADH + Propanoyl-CoA in the cytoplasm. 2-Oxobutanoate dehydrogenase, cytosolic, encoded by M896_100510-t26_1-p1.
- Oxidized ferredoxin + Glycolate => Reduced ferredoxin + Glyoxylate in the cytoplasm. Glycolate dehydrogenase, encoded by M896_080560-t26_1-p1.
- Acetyl-CoA + Glycine => L-2-Amino-3-oxobutanoate + CoA + H+ in the cytoplasm. Acetyl-CoA:glycine C-acetyltransferase (EC 2.3.1.29, 2.3.1.37), encoded by M896_020050-t26_1-p1.

Subsystem: Glycine, serine and threonine metabolism